A KEGG organism pathway
Organism: Andrographis paniculata (Eukaryotes > Plants > Eudicots > Acanthus family) (part 2 of 2)
Projected from a reference pathway through KEGG orthologs, so not all of it need apply to this organism.

## Reaction sequence 15
Step 1: L-Glutamate => gamma-L-Glutamyl-L-cysteine. ATP + L-Glutamate + L-Cysteine <=> ADP + Orthophosphate + gamma-L-Glutamyl-L-cysteine (R00894, EC 6.3.2.2). Catalysed by glutamate---cysteine ligase: 127243465.
Step 2: gamma-L-Glutamyl-L-cysteine => Glutathione. ATP + gamma-L-Glutamyl-L-cysteine + Glycine <=> ADP + Orthophosphate + Glutathione (R00497, EC 6.3.2.3). Catalysed by glutathione synthase: 127244871.

## Reaction sequence 16
Step 1: Homogentisate + all-trans-Nonaprenyl diphosphate => 2-Methyl-6-solanyl-1,4-benzoquinol. Homogentisate + all-trans-Nonaprenyl diphosphate <=> 2-Methyl-6-solanyl-1,4-benzoquinol + Diphosphate + CO2 (R08782, EC 2.5.1.117). Catalysed by homogentisate solanesyltransferase: 127254330.
Step 2: 2-Methyl-6-solanyl-1,4-benzoquinol => Plastoquinol-9. S-Adenosyl-L-methionine + 2-Methyl-6-solanyl-1,4-benzoquinol <=> S-Adenosyl-L-homocysteine + Plastoquinol-9 (R10709, EC 2.1.1.295). Catalysed by MPBQ/MSBQ methyltransferase: 127259157, 127266573.

## Reaction sequence 17 (genes listed for only part of it)
Step 1: Malonyl-[acyl-carrier protein] => Malonyl-[acp] methyl ester. Reaction R09543. No gene is listed for this step.
Step 2: Malonyl-[acp] methyl ester => 3-Ketoglutaryl-[acp] methyl ester. Malonyl-[acp] methyl ester + Malonyl-[acyl-carrier protein] <=> 3-Ketoglutaryl-[acp] methyl ester + CO2 + Acyl-carrier protein (R10115, EC 2.3.1.179). Catalysed by 3-oxoacyl-[acyl-carrier-protein] synthase II: 127239801, 127243993, 127248102, 127249645, 127251951, 127255772, 127262920, 127264087.
Step 3: 3-Ketoglutaryl-[acp] methyl ester => 3-Hydroxyglutaryl-[acp] methyl ester. 3-Ketoglutaryl-[acp] methyl ester + NADPH + H+ <=> 3-Hydroxyglutaryl-[acp] methyl ester + NADP+ (R10116, EC 1.1.1.100). Catalysed by 3-oxoacyl-[acyl-carrier protein] reductase: 127240053, 127241413, 127245450, 127256703, 127264033.
Step 4: 3-Hydroxyglutaryl-[acp] methyl ester => Enoylglutaryl-[acp] methyl ester. 3-Hydroxyglutaryl-[acp] methyl ester <=> Enoylglutaryl-[acp] methyl ester + H2O (R10117, EC 4.2.1.59). Catalysed by 3-hydroxyacyl-[acyl-carrier-protein] dehydratase: 127252574, 127260609.
Step 5: Enoylglutaryl-[acp] methyl ester => Glutaryl-[acp] methyl ester. Enoylglutaryl-[acp] methyl ester + NADPH + H+ <=> Glutaryl-[acp] methyl ester + NADP+ (R10118, EC 1.3.1.10). Catalysed by enoyl-[acyl-carrier protein] reductase I: 127242797, 127257938.
Step 6: Glutaryl-[acp] methyl ester => 3-Ketopimeloyl-[acp] methyl ester. Glutaryl-[acp] methyl ester + Malonyl-[acyl-carrier protein] <=> 3-Ketopimeloyl-[acp] methyl ester + CO2 + Acyl-carrier protein (R10119, EC 2.3.1.179). Catalysed by 3-oxoacyl-[acyl-carrier-protein] synthase II: 127239801, 127243993, 127248102, 127249645, 127251951, 127255772, 127262920, 127264087.
Step 7: 3-Ketopimeloyl-[acp] methyl ester => 3-Hydroxypimeloyl-[acp] methyl ester. 3-Ketopimeloyl-[acp] methyl ester + NADPH + H+ <=> 3-Hydroxypimeloyl-[acp] methyl ester + NADP+ (R10120, EC 1.1.1.100). Catalysed by 3-oxoacyl-[acyl-carrier protein] reductase: 127240053, 127241413, 127245450, 127256703, 127264033.
Step 8: 3-Hydroxypimeloyl-[acp] methyl ester => Enoylpimeloyl-[acp] methyl ester. 3-Hydroxypimeloyl-[acp] methyl ester <=> Enoylpimeloyl-[acp] methyl ester + H2O (R10121, EC 4.2.1.59). Catalysed by 3-hydroxyacyl-[acyl-carrier-protein] dehydratase: 127252574, 127260609.
Step 9: Enoylpimeloyl-[acp] methyl ester => Pimeloyl-[acyl-carrier protein] methyl ester. Enoylpimeloyl-[acp] methyl ester + NADPH + H+ <=> Pimeloyl-[acyl-carrier protein] methyl ester + NADP+ (R10122, EC 1.3.1.10). Catalysed by enoyl-[acyl-carrier protein] reductase I: 127242797, 127257938.
Step 10: Pimeloyl-[acyl-carrier protein] methyl ester => Pimeloyl-[acyl-carrier protein]. Reaction R09725. No gene is listed for this step.

## Reaction sequence 18 (genes listed for only part of it)
Step 1: L-Glutamyl-tRNA(Glu) => (S)-4-Amino-5-oxopentanoate. Reaction R04109 (127248229, 127256558), as in step 2 of reaction sequence 1.
Step 2: (S)-4-Amino-5-oxopentanoate => 5-Aminolevulinate. Reaction R02272 (127264239), as in step 3 of reaction sequence 1.
Step 3: 5-Aminolevulinate => Porphobilinogen. Reaction R00036 (127256970), as in step 4 of reaction sequence 1.
Step 4: Porphobilinogen => Hydroxymethylbilane. Reaction R00084 (127254510), as in step 5 of reaction sequence 1.
Step 5: Hydroxymethylbilane => Uroporphyrinogen III. Reaction R03165 (127246774), as in step 6 of reaction sequence 1.
Step 6: Uroporphyrinogen III => Coproporphyrinogen III. Reaction R03197 (127245860, 127261092), as in step 7 of reaction sequence 1.
Step 7: Coproporphyrinogen III => Coproporphyrin III. Coproporphyrinogen III + 3 Oxygen <=> Coproporphyrin III + 3 Hydrogen peroxide (R04178, EC 1.3.3.15). Catalysed by protoporphyrinogen/coproporphyrinogen III oxidase: 127244526, 127258862.
Step 8: Coproporphyrin III => Fe-coproporphyrin III. Fe-coproporphyrin III + 2 H+ <=> Coproporphyrin III + Fe2+ (R11329, EC 4.99.1.9). Catalysed by protoporphyrin/coproporphyrin ferrochelatase: 127248633, 127250064.
Step 9: Fe-coproporphyrin III => Heme. Reaction R11522. No gene is listed for this step.

## Reaction sequence 19 (genes listed for only part of it)
Step 1: L-Glutamyl-tRNA(Glu) => (S)-4-Amino-5-oxopentanoate. Reaction R04109 (127248229, 127256558), as in step 2 of reaction sequence 1.
Step 2: (S)-4-Amino-5-oxopentanoate => 5-Aminolevulinate. Reaction R02272 (127264239), as in step 3 of reaction sequence 1.
Step 3: 5-Aminolevulinate => Porphobilinogen. Reaction R00036 (127256970), as in step 4 of reaction sequence 1.
Step 4: Porphobilinogen => Hydroxymethylbilane. Reaction R00084 (127254510), as in step 5 of reaction sequence 1.
Step 5: Hydroxymethylbilane => Uroporphyrinogen III. Reaction R03165 (127246774), as in step 6 of reaction sequence 1.
Step 6: Uroporphyrinogen III => Precorrin 2. 2 S-Adenosyl-L-methionine + Uroporphyrinogen III <=> 2 S-Adenosyl-L-homocysteine + Precorrin 2 (R03194, EC 2.1.1.107). Catalysed by uroporphyrin-III C-methyltransferase: 127244756.
Step 7: Precorrin 2 => Sirohydrochlorin. Reaction R03947. No gene is listed for this step.
Step 8: Sirohydrochlorin => Siroheme. Siroheme + 2 H+ <=> Fe2+ + Sirohydrochlorin (R02864, EC 4.99.1.4). Catalysed by sirohydrochlorin ferrochelatase: 127258119.

## Reaction sequence 20 (genes listed for only part of it)
Step 1: GTP => 2,5-Diamino-6-(5-phospho-D-ribosylamino)pyrimidin-4(3H)-one. Reaction R00425 (127254738, 127260602, 127262503, 127266717), as in step 1 of reaction sequence 3.
Step 2: 2,5-Diamino-6-(5-phospho-D-ribosylamino)pyrimidin-4(3H)-one => Dihydroneopterin phosphate. Reaction R11072. No gene is listed for this step.
Step 3: Dihydroneopterin phosphate => 7,8-Dihydroneopterin. Reaction R04621. No gene is listed for this step.
Step 4: 7,8-Dihydroneopterin => 6-(Hydroxymethyl)-7,8-dihydropterin. 7,8-Dihydroneopterin <=> Glycolaldehyde + 6-(Hydroxymethyl)-7,8-dihydropterin (R03504, EC 4.1.2.25). Catalysed by 7,8-dihydroneopterin aldolase/epimerase/oxygenase: 127255243, 127266222.
Step 5: 6-(Hydroxymethyl)-7,8-dihydropterin => 6-Hydroxymethyl-7,8-dihydropterin diphosphate. ATP + 6-(Hydroxymethyl)-7,8-dihydropterin <=> AMP + 6-Hydroxymethyl-7,8-dihydropterin diphosphate (R03503, EC 2.7.6.3). Catalysed by 2-amino-4-hydroxy-6-hydroxymethyldihydropteridine diphosphokinase / dihydropteroate synthase: 127245436.
Step 6: From the product of step 4: 6-(Hydroxymethyl)-7,8-dihydropterin => Dihydropteroate. 6-(Hydroxymethyl)-7,8-dihydropterin + 4-Aminobenzoate <=> Dihydropteroate + H2O (R03066, EC 2.5.1.15). Catalysed by 2-amino-4-hydroxy-6-hydroxymethyldihydropteridine diphosphokinase / dihydropteroate synthase: 127245436.
Step 7: From the product of step 5: 6-Hydroxymethyl-7,8-dihydropterin diphosphate => Dihydropteroate. 6-Hydroxymethyl-7,8-dihydropterin diphosphate + 4-Aminobenzoate <=> Diphosphate + Dihydropteroate (R03067, EC 2.5.1.15). Catalysed by 2-amino-4-hydroxy-6-hydroxymethyldihydropteridine diphosphokinase / dihydropteroate synthase: 127245436.
Step 8: Dihydropteroate => Dihydrofolate. ATP + Dihydropteroate + L-Glutamate <=> ADP + Orthophosphate + Dihydrofolate (R02237, EC 6.3.2.12, 6.3.2.17). Catalysed by folylpolyglutamate synthase: 127244821, 127245781, 127264027; dihydrofolate synthase: 127241420.
Step 9: Dihydrofolate <=> Tetrahydrofolate. Tetrahydrofolate + NAD+ <=> Dihydrofolate + NADH + H+ (R00936, EC 1.5.1.3). Catalysed by dihydrofolate reductase / thymidylate synthase: 127265234. Alternatively: Tetrahydrofolate + NADP+ <=> Dihydrofolate + NADPH + H+ (R00939, EC 1.5.1.3). Catalysed by dihydrofolate reductase / thymidylate synthase: 127265234.

## Reaction sequence 21 (genes listed for only part of it)
Step 1: 4-Hydroxybenzoate + all-trans-Polyprenyl diphosphate => 4-Hydroxy-3-polyprenylbenzoate. all-trans-Polyprenyl diphosphate + 4-Hydroxybenzoate <=> 4-Hydroxy-3-polyprenylbenzoate + Diphosphate (R05000, EC 2.5.1.39). Catalysed by 4-hydroxybenzoate polyprenyltransferase: 127245025.
Step 2: 4-Hydroxy-3-polyprenylbenzoate => 3,4-Dihydroxy-5-polyprenylbenzoate. 4-Hydroxy-3-polyprenylbenzoate + 2 Reduced [2Fe-2S] ferredoxin + Oxygen + 2 H+ <=> 3,4-Dihydroxy-5-polyprenylbenzoate + 2 Oxidized [2Fe-2S] ferredoxin + H2O (R08770, EC 1.14.15.45). Catalysed by 4-hydroxy-3-polyprenylbenzoate 5-hydroxylase / 2-methoxy-6-polyprenylphenol 4-hydroxylase: 127261752.
Step 3: 3,4-Dihydroxy-5-polyprenylbenzoate => 3-Methoxy-4-hydroxy-5-polyprenylbenzoate. 3,4-Dihydroxy-5-polyprenylbenzoate + S-Adenosyl-L-methionine <=> 3-Methoxy-4-hydroxy-5-polyprenylbenzoate + S-Adenosyl-L-homocysteine (R08771, EC 2.1.1.114). Catalysed by polyprenyldihydroxybenzoate methyltransferase / 3-demethylubiquinol 3-O-methyltransferase: 127247056.
Step 4: 3-Methoxy-4-hydroxy-5-polyprenylbenzoate => 2-Polyprenyl-6-methoxyphenol. 3-Methoxy-4-hydroxy-5-polyprenylbenzoate <=> 2-Polyprenyl-6-methoxyphenol + CO2 (R08772, EC 4.1.1.130). Catalysed by 4-hydroxy-3-methoxy-5-polyprenylbenzoate decarboxylase: 127245437.
Step 5: 2-Polyprenyl-6-methoxyphenol => 2-Methoxy-6-all-trans-polyprenyl-1,4-benzoquinol. 2-Polyprenyl-6-methoxyphenol + 2 Reduced [2Fe-2S] ferredoxin + Oxygen + 2 H+ <=> 2-Methoxy-6-all-trans-polyprenyl-1,4-benzoquinol + 2 Oxidized [2Fe-2S] ferredoxin + H2O (R13426, EC 1.14.15.46). Catalysed by 4-hydroxy-3-polyprenylbenzoate 5-hydroxylase / 2-methoxy-6-polyprenylphenol 4-hydroxylase: 127261752.
Step 6: 2-Methoxy-6-all-trans-polyprenyl-1,4-benzoquinol => 5-Methoxy-2-methyl-3-(all-trans-polyprenyl)benzene-1,4-diol. S-Adenosyl-L-methionine + 2-Methoxy-6-all-trans-polyprenyl-1,4-benzoquinol <=> S-Adenosyl-L-homocysteine + 5-Methoxy-2-methyl-3-(all-trans-polyprenyl)benzene-1,4-diol (R09737, EC 2.1.1.201). Catalysed by 2-methoxy-6-polyprenyl-1,4-benzoquinol methylase: 127239736.
Step 7: 5-Methoxy-2-methyl-3-(all-trans-polyprenyl)benzene-1,4-diol => 2-Polyprenyl-3-methyl-6-methoxy-1,4-benzoquinone. Reaction R13456. No gene is listed for this step.
Step 8: 2-Polyprenyl-3-methyl-6-methoxy-1,4-benzoquinone => 2-Polyprenyl-3-methyl-5-hydroxy-6-methoxy-1,4-benzoquinone. Reaction R13408. No gene is listed for this step.
Step 9: 2-Polyprenyl-3-methyl-5-hydroxy-6-methoxy-1,4-benzoquinone => Ubiquinone. 2-Polyprenyl-3-methyl-5-hydroxy-6-methoxy-1,4-benzoquinone + S-Adenosyl-L-methionine <=> Ubiquinone + S-Adenosyl-L-homocysteine (R08781, EC 2.1.1.64). Catalysed by polyprenyldihydroxybenzoate methyltransferase / 3-demethylubiquinol 3-O-methyltransferase: 127247056.

## Reaction sequence 22 (genes listed for only part of it)
Step 1: D-Glucose 1-phosphate => UDP-glucose. UTP + D-Glucose 1-phosphate <=> Diphosphate + UDP-glucose (R00289, EC 2.7.7.9). Catalysed by UTP--glucose-1-phosphate uridylyltransferase: 127242274, 127251637, 127262606.
Step 2: UDP-glucose => UDP-glucuronate. UDP-glucose + H2O + 2 NAD+ <=> UDP-glucuronate + 2 NADH + 2 H+ (R00286, EC 1.1.1.22). Catalysed by UDPglucose 6-dehydrogenase: 127240630, 127244438, 127258454, 127262847.
Step 3: UDP-glucuronate => beta-D-Glucuronoside. Reaction R01383. No gene is listed for this step.
Step 4: beta-D-Glucuronoside => D-Glucuronate. Reaction R01478. No gene is listed for this step.
Step 5: D-Glucuronate => L-Gulonate. L-Gulonate + NADP+ <=> D-Glucuronate + NADPH + H+ (R01481, EC 1.1.1.2). Catalysed by alcohol dehydrogenase (NADP+): 127251026, 127252004, 127252007, 127252008.
Step 6: L-Gulonate => L-Gulono-1,4-lactone. Reaction R02933. No gene is listed for this step.
Step 7: L-Gulono-1,4-lactone => Ascorbate. L-Gulono-1,4-lactone + Oxygen <=> L-xylo-Hexulonolactone + Hydrogen peroxide (R03184, EC 1.1.3.8). Catalysed by L-gulonolactone oxidase: 127250745, 127266329. Then: Ascorbate <=> L-xylo-Hexulonolactone (R00647). Non-enzymatic. Alternatively: L-Gulono-1,4-lactone + Oxygen <=> Ascorbate + Hydrogen peroxide (R10053, EC 1.1.3.8). Catalysed by L-gulonolactone oxidase: 127250745, 127266329.

## Reaction sequence 23 (genes listed for only part of it)
Step 1: L-Valine <=> 3-Methyl-2-oxobutanoic acid. L-Valine + 2-Oxoglutarate <=> 3-Methyl-2-oxobutanoic acid + L-Glutamate (R01214, EC 2.6.1.42). Catalysed by branched-chain amino acid aminotransferase: 127246857, 127258604.
Step 2: 3-Methyl-2-oxobutanoic acid => 2-Dehydropantoate. 5,10-Methylenetetrahydrofolate + 3-Methyl-2-oxobutanoic acid + H2O <=> Tetrahydrofolate + 2-Dehydropantoate (R01226, EC 2.1.2.11). Catalysed by 3-methyl-2-oxobutanoate hydroxymethyltransferase: 127260251.
Step 3: 2-Dehydropantoate => (R)-Pantoate. Reaction R02472. No gene is listed for this step.
Step 4: New starting compound: L-Aspartate => beta-Alanine. Reaction R00489. No gene is listed for this step.
Step 5: (R)-Pantoate + beta-Alanine => Pantothenate. ATP + (R)-Pantoate + beta-Alanine <=> AMP + Diphosphate + Pantothenate (R02473, EC 6.3.2.1). Catalysed by pantoate--beta-alanine ligase: 127242944.

## Further reactions
- 2-Oxo-3-hydroxy-4-phosphobutanoate <=> O-Phospho-4-hydroxy-L-threonine. O-Phospho-4-hydroxy-L-threonine + 2-Oxoglutarate <=> 2-Oxo-3-hydroxy-4-phosphobutanoate + L-Glutamate (R05085, EC 2.6.1.52). Catalysed by phosphoserine aminotransferase: 127242468, 127253067.
- Pyridoxine phosphate => Pyridoxal phosphate. Pyridoxine phosphate + Oxygen <=> Hydrogen peroxide + Pyridoxal phosphate (R00278, EC 1.4.3.5). Catalysed by pyridoxamine 5'-phosphate oxidase: 127261358.
- L-Glutamine => Carbamoyl phosphate. 2 ATP + L-Glutamine + HCO3- + H2O <=> 2 ADP + Orthophosphate + L-Glutamate + Carbamoyl phosphate (R00575, EC 6.3.5.5). Catalysed by carbamoyl-phosphate synthase large subunit: 127250314; carbamoyl-phosphate synthase small subunit: 127248880.
- Carbamoyl phosphate => N-Carbamoyl-L-aspartate. Carbamoyl phosphate + L-Aspartate <=> Orthophosphate + N-Carbamoyl-L-aspartate (R01397, EC 2.1.3.2). Catalysed by aspartate carbamoyltransferase catalytic subunit: 127240187.
- N-Carbamoyl-L-aspartate => (S)-Dihydroorotate. (S)-Dihydroorotate + H2O <=> N-Carbamoyl-L-aspartate (R01993, EC 3.5.2.3). Catalysed by dihydroorotase: 127241573, 127252900.
- (S)-Dihydroorotate => Orotate. (S)-Dihydroorotate + Quinone <=> Orotate + Hydroquinone (R01868, EC 1.3.5.2). Catalysed by dihydroorotate dehydrogenase: 127249193.
- Orotate + 5-Phospho-alpha-D-ribose 1-diphosphate => Orotidine 5'-phosphate. Orotidine 5'-phosphate + Diphosphate <=> Orotate + 5-Phospho-alpha-D-ribose 1-diphosphate (R01870, EC 2.4.2.10). Catalysed by uridine monophosphate synthetase: 127262576.
- Orotidine 5'-phosphate => UMP. Orotidine 5'-phosphate <=> UMP + CO2 (R00965, EC 4.1.1.23). Catalysed by uridine monophosphate synthetase: 127262576.
- 3-Aminopropanal => beta-Alanine. 3-Aminopropanal + NAD+ + H2O <=> beta-Alanine + NADH + H+ (R00904, EC 1.2.1.3). Catalysed by aldehyde dehydrogenase (NAD+): 127242822, 127246638, 127248543, 127248550, 127249101, 127255186, 127257148, 127259134, 127261724.
- 8-Amino-7-(carboxyamino)nonanoate => Dethiobiotin. 8-Amino-7-(carboxyamino)nonanoate + ATP <=> Dethiobiotin + ADP + Orthophosphate (R12934, EC 6.3.3.3). Catalysed by bifunctional dethiobiotin synthetase / spermidine---8-amino-7-oxononanoate transaminase: 127244246.
- D-Ribose 5-phosphate + D-Glyceraldehyde 3-phosphate + L-Glutamine => Pyridoxal phosphate. D-Ribose 5-phosphate + D-Glyceraldehyde 3-phosphate + L-Glutamine <=> Pyridoxal phosphate + L-Glutamate + 3 H2O + Orthophosphate (R10089, EC 4.3.3.6). Catalysed by pyridoxal 5'-phosphate synthase pdxS subunit: 127243502, 127259553; pyridoxal 5'-phosphate synthase pdxT subunit: 127256091.
- Chorismate => 4-Amino-4-deoxychorismate. Chorismate + L-Glutamine <=> 4-Amino-4-deoxychorismate + L-Glutamate (R01716, EC 2.6.1.85). Catalysed by para-aminobenzoate synthetase: 127253746.
- 4-Amino-4-deoxychorismate => 4-Aminobenzoate. 4-Amino-4-deoxychorismate <=> 4-Aminobenzoate + Pyruvate (R05553, EC 4.1.3.38). Catalysed by 4-amino-4-deoxychorismate lyase: 127242485, 127256029.
- Phylloquinone => Phylloquinol. Phylloquinone + NADH + H+ <=> Phylloquinol + NAD+ (R03816, EC 1.6.5.2). Catalysed by NAD(P)H dehydrogenase (quinone): 127244403, 127247559, 127248400, 127249604, 127254625.
- Heme => Heme O. Heme + H2O + trans,trans-Farnesyl diphosphate <=> Heme O + Diphosphate (R07411, EC 2.5.1.141). Catalysed by heme o synthase: 127263148.
- Heme O => Heme A. Heme O + H2O + 2 Acceptor <=> Heme A + 2 Reduced acceptor (R07412, EC 1.17.99.9). Catalysed by heme a synthase: 127259237.
- GTP => 7,8-Dihydroneopterin 3'-triphosphate. GTP + H2O <=> 7,8-Dihydroneopterin 3'-triphosphate + Formate (R00424, EC 3.5.4.16). Catalysed by GTP cyclohydrolase IA: 127260051, 127266676.
- 4-Methyl-5-(2-phosphooxyethyl)thiazole + 4-Amino-5-hydroxymethyl-2-methylpyrimidine diphosphate => Thiamin monophosphate. 4-Amino-5-hydroxymethyl-2-methylpyrimidine diphosphate + 4-Methyl-5-(2-phosphooxyethyl)thiazole <=> Diphosphate + Thiamin monophosphate (R03223, EC 2.5.1.3). Catalysed by hydroxymethylpyrimidine kinase / phosphomethylpyrimidine kinase / thiamine-phosphate diphosphorylase: 127253217.
- Menaquinone => Menaquinol. Menaquinone + H+ + NADH <=> Menaquinol + NAD+ (R02964, EC 1.6.5.2). Catalysed by NAD(P)H dehydrogenase (quinone): 127244403, 127247559, 127248400, 127249604, 127254625.
- NAD+ => NADP+. ATP + NAD+ <=> ADP + NADP+ (R00104, EC 2.7.1.23). Catalysed by NAD+ kinase: 127242965, 127246239, 127248130, 127257027, 127259247.
- Dihydrofolate <=> Folate. Dihydrofolate + NAD+ <=> Folate + NADH + H+ (R02235, EC 1.5.1.3). Catalysed by dihydrofolate reductase / thymidylate synthase: 127265234.
- Folate => Tetrahydrofolate. Tetrahydrofolate + 2 NAD+ <=> Folate + 2 NADH + 2 H+ (R00937, EC 1.5.1.3). Catalysed by dihydrofolate reductase / thymidylate synthase: 127265234.
- Tetrahydrofolate <=> THF-L-glutamate. ATP + Tetrahydrofolate + L-Glutamate <=> ADP + Orthophosphate + THF-L-glutamate (R00942, EC 6.3.2.17). Catalysed by folylpolyglutamate synthase: 127244821, 127245781, 127264027.
- Folate => Tetrahydrofolate. Tetrahydrofolate + 2 NADP+ <=> Folate + 2 NADPH + 2 H+ (R00940, EC 1.5.1.3). Catalysed by dihydrofolate reductase / thymidylate synthase: 127265234.
- Dihydrofolate <=> Folate. Dihydrofolate + NADP+ <=> Folate + NADPH + H+ (R02236, EC 1.5.1.3). Catalysed by dihydrofolate reductase / thymidylate synthase: 127265234.
- UDP-glucuronate <=> UDP-D-galacturonate (R01385, EC 5.1.3.6). Catalysed by UDP-glucuronate 4-epimerase: 127249251, 127255632, 127259597, 127260915, 127262963, 127264955.
- D-Galacturonate => L-Galactonate. L-Galactonate + NADP+ <=> D-Galacturonate + NADPH + H+ (R07676, EC 1.1.1.365). Catalysed by D-galacturonate reductase: 127244994.
- 4-Amino-5-hydroxymethyl-2-methylpyrimidine => 4-Amino-2-methyl-5-(phosphooxymethyl)pyrimidine. ATP + 4-Amino-5-hydroxymethyl-2-methylpyrimidine <=> ADP + 4-Amino-2-methyl-5-(phosphooxymethyl)pyrimidine (R03471, EC 2.7.1.49). Catalysed by hydroxymethylpyrimidine kinase / phosphomethylpyrimidine kinase / thiamine-phosphate diphosphorylase: 127253217.
- 5-(2-Hydroxyethyl)-4-methylthiazole => 4-Methyl-5-(2-phosphooxyethyl)thiazole. ATP + 5-(2-Hydroxyethyl)-4-methylthiazole <=> ADP + 4-Methyl-5-(2-phosphooxyethyl)thiazole (R04448, EC 2.7.1.50). Catalysed by hydroxyethylthiazole kinase: 127252762.
- Enzyme N6-(dihydrolipoyl)lysine <=> Enzyme N6-(lipoyl)lysine. Enzyme N6-(dihydrolipoyl)lysine + NAD+ <=> Enzyme N6-(lipoyl)lysine + NADH + H+ (R07618, EC 1.8.1.4). Catalysed by dihydrolipoyl dehydrogenase: 127250125, 127250682, 127261244.
- Pyridoxal <=> Pyridoxal phosphate. Pyridoxal phosphate + H2O <=> Pyridoxal + Orthophosphate (R00173, EC 3.1.3.74). Catalysed by pyridoxal phosphate phosphatase PHOSPHO2: 127243304, 127254863, 127264724.
- Pyridoxal <=> Pyridoxal phosphate. ATP + Pyridoxal <=> ADP + Pyridoxal phosphate (R00174, EC 2.7.1.35). Catalysed by pyridoxine kinase: 127240345, 127248446.
- L-Methionine => S-Adenosyl-L-methionine. Orthophosphate + Diphosphate + S-Adenosyl-L-methionine <=> ATP + L-Methionine + H2O (R00177, EC 2.5.1.6). Catalysed by S-adenosylmethionine synthetase: 127239673, 127250893, 127252592, 127262208.
- Nicotinamide => Nicotinate. Nicotinamide + H2O <=> Nicotinate + Ammonia (R01268, EC 3.5.1.19). Catalysed by nicotinamidase: 127242413; nicotinamidase: 127240272.
- Nicotinate => Nicotinate D-ribonucleotide. Nicotinate D-ribonucleotide + Diphosphate + ADP + Orthophosphate <=> Nicotinate + 5-Phospho-alpha-D-ribose 1-diphosphate + ATP + H2O + H+ (R01724, EC 6.3.4.21). Catalysed by nicotinate phosphoribosyltransferase: 127240349, 127242169.
- Pyridoxine <=> Pyridoxine phosphate. ATP + Pyridoxine <=> ADP + Pyridoxine phosphate (R01909, EC 2.7.1.35). Catalysed by pyridoxine kinase: 127240345, 127248446.
- Pyridoxine <=> Pyridoxine phosphate. Pyridoxine + Orthophosphate <=> Pyridoxine phosphate + H2O (R01911, EC 3.1.3.74). Catalysed by pyridoxal phosphate phosphatase PHOSPHO2: 127243304, 127254863, 127264724.
- 3-(4-Hydroxyphenyl)pyruvate => Homogentisate. 3-(4-Hydroxyphenyl)pyruvate + Oxygen <=> Homogentisate + CO2 (R02521, EC 1.13.11.27). Catalysed by 4-hydroxyphenylpyruvate dioxygenase: 127266002.
- L-Cysteine => [Enzyme]-S-sulfanylcysteine. [Enzyme]-cysteine + L-Cysteine <=> [Enzyme]-S-sulfanylcysteine + L-Alanine (R07460, EC 2.8.1.7). Catalysed by cysteine desulfurase: 127248433.
- Retinol <=> Retinal. Retinol + NADP+ <=> Retinal + NADPH + H+ (R08379, EC 1.1.1.300). Catalysed by retinol dehydrogenase 12: 127252273.
- THF-polyglutamate <=> THF-polyglutamate. ATP + THF-polyglutamate(n) + L-Glutamate <=> ADP + Orthophosphate + THF-polyglutamate(n+1) (R04241, EC 6.3.2.17). Catalysed by folylpolyglutamate synthase: 127244821, 127245781, 127264027.
- THF-polyglutamate => Tetrahydrofolate. THF-polyglutamate + (n-1) H2O <=> Tetrahydrofolate + (n-1) L-Glutamate (R04242, EC 3.4.19.9). Catalysed by gamma-glutamyl hydrolase: 127254462.

Name of this pathway: Biosynthesis of cofactors - Andrographis paniculata
KEGG pathway apan01240

## Modules complete in this genome
- Tocopherol/tocotorienol biosynthesis, homogentisate + phytyl/geranylgeranyl-PP => tocopherol/tocotorienol (M00112)
- Riboflavin biosynthesis, plants and bacteria, GTP => riboflavin/FMN/FAD (M00125)
- Adenine ribonucleotide biosynthesis, IMP => ADP,ATP (M00049)
- Pyrimidine ribonucleotide biosynthesis, UMP => UDP/UTP,CDP/CTP (M00052)
- C1-unit interconversion, prokaryotes (M00140)
- Ascorbate biosynthesis, plants, fructose-6P => ascorbate (M00114)
- NAD biosynthesis, aspartate => quinolinate => NAD (M00115)
- Glutathione biosynthesis, glutamate => glutathione (M00118)
- Coenzyme A biosynthesis, pantothenate => CoA (M00120)
- Heme biosynthesis, plants and bacteria, glutamate => heme (M00121)
- Biotin biosynthesis, pimeloyl-ACP/CoA => biotin (M00123)
- Lipoic acid biosynthesis, plants and bacteria, octanoyl-ACP => dihydrolipoyl-E2/H (M00881)
- Lipoic acid biosynthesis, eukaryotes, octanoyl-ACP => dihydrolipoyl-H (M00882)
- Molybdenum cofactor biosynthesis, GTP => molybdenum cofactor (M00880)
- Phylloquinone biosynthesis, chorismate (+ phytyl-PP) => phylloquinol (M00932)
- Plastoquinone biosynthesis, homogentisate + solanesyl-PP => plastoquinol (M00933)
- Pyridoxal phosphate biosynthesis, R5P + glyceraldehyde-3P + glutamine => pyridoxal-P (M00916)
- Thiamine biosynthesis, plants, AIR (+ NAD+) => TMP/thiamine/TPP (M00897)
